2-oxoglutarate decarboxylation to succinyl-CoA in an organism or community that the file does not name
Subsystem of ecoli_k12 (kshitijtandon/fisabio-gapseq-workshop), a genome-scale metabolic model of an organism or community that the file does not name. It holds 13 reactions and 8 genes.

1. pyruvate:NAD+ 2-oxidoreductase (CoA-acetylating) (rxn00154_c0), EC 1.2.4.1
   Pyruvate + NAD + CoA -> CO2 + NADH + Acetyl-CoA  (cytosol)
   Genes: NP_414656.1 or NP_414657.1 or NP_414658.1 or NP_414838.2 or NP_415255.1

2. glycine synthase (rxn00908_c0), EC 1.4.4.2
   NAD + Glycine + Tetrahydrofolate -> CO2 + NH3 + NADH + 5-10-Methylenetetrahydrofolate  (cytosol)
   Genes: NP_417379.1 or NP_414658.1 or NP_414838.2 or NP_417381.1

3. Dihydrolipoamide:NAD+ oxidoreductase (rxn01241_c0), EC 1.8.1.4, 1.6.4.3
   NAD + Dihydrolipoamide <-> H+ + NADH + Lipoamide  (cytosol)
   Genes: NP_414658.1 or NP_414838.2

4. 2-oxoglutarate:[dihydrolipoyllysine-residue succinyltransferase]-lipoyllysine 2-oxidoreductase (decarboxylating, acceptor-succinylating) (rxn01243_c0), EC 1.2.4.2
   H+ + 2-Oxoglutarate + Lipoamide -> CO2 + S-Succinyldihydrolipoamide  (cytosol)
   Genes: NP_415254.1

5. succinyl-CoA:enzyme N6-(dihydrolipoyl)lysine S-succinyltransferase (rxn01872_c0), EC 2.3.1.61
   Succinyl-CoA + Dihydrolipoamide <-> CoA + S-Succinyldihydrolipoamide  (cytosol)
   Genes: NP_415255.1

6. 3-Carboxy-1-hydroxypropyl-ThPP:lipoamde (rxn02376_c0), EC 1.2.4.2
   3-Carboxy-1-hydroxypropyl-ThPP + Lipoamide <-> TPP + S-Succinyldihydrolipoamide  (cytosol)
   Genes: NP_415254.1

7. 2-Oxoglutarate:Thiamin diphosphate 2-oxidoreductase(decarboxylating (rxn00441_c0), EC 1.2.4.2
   H+ + TPP + 2-Oxoglutarate -> CO2 + 3-Carboxy-1-hydroxypropyl-ThPP  (cytosol)
   Genes: NP_415254.1

8. 2-Oxoadipate:lipoamde 2-oxidoreductase(decarboxylating and (rxn01424_c0), EC 1.2.4.2
   H+ + Lipoamide + 2-Oxoadipate -> CO2 + S-Glutaryldihydrolipoamide  (cytosol)
   Genes: NP_415254.1

9. Glutaryl-CoA:dihydrolipoamide S-succinyltransferase (rxn01873_c0), EC 2.3.1.61
   Dihydrolipoamide + Glutaryl-CoA <-> H+ + CoA + S-Glutaryldihydrolipoamide  (cytosol)
   Genes: NP_415255.1

10. 2-oxoadipate dehydrogenase complex (rxn01418_c0), EC 1.2.4.2
   H+ + NAD + CoA + 2-Oxoadipate -> CO2 + NADH + Glutaryl-CoA  (cytosol)
   Genes: NP_415254.1 or NP_414658.1 or NP_414838.2 or NP_415255.1

11. dihydrolipoylprotein:NAD+ oxidoreductase (rxn06493_c0), EC 1.8.1.4, 1.6.4.3
   NAD + Dihydrolipolprotein <-> H+ + NADH + Lipoylprotein  (cytosol)
   Genes: NP_414658.1 or NP_414838.2

12. 2-Oxoglutarate dehydrogenase complex (rxn08094_c0), EC 1.2.4.2
   NAD + 2-Oxoglutarate + CoA -> CO2 + NADH + Succinyl-CoA  (cytosol)
   Genes: NP_415254.1 or NP_414658.1 or NP_414838.2 or NP_415255.1

13. enzyme N6-(dihydrolipoyl)lysine:NAD+ oxidoreductase (rxn15694_c0), EC 1.8.1.4, 1.6.4.3
   NAD + Dihydrolipoamide-E <-> H+ + NADH + Enzyme N6-(lipoyl)lysine  (cytosol)
   Genes: NP_414658.1 or NP_414838.2